Efferocytosis - Methylobacterium sp. CLZ
KEGG pathway mecl04148
Organism: Methylobacterium sp. CLZ (Prokaryotes > Bacteria > Alphaproteobacteria > Methylobacterium)
Genes are placed on KEGG's reference pathway by orthology. The organism may not use every step.
Only part of this genome's gene assignments is listed here.
Class: Cellular Processes > Transport and catabolism

Genes
- petA (CLZ_11465): ubiquinol-cytochrome c reductase iron-sulfur subunit [K00411; EC 7.1.1.8]
- rocF (CLZ_02215): arginase [K01476; EC 3.5.3.1]
- CLZ_09125: ornithine decarboxylase [K01581; EC 4.1.1.17]
